Cell wall biosynthesis in Enterococcus faecalis R508
Subsystem of AGORA2 Enterococcus faecalis R508, a genome-scale metabolic model of Enterococcus faecalis R508, version 2.01. It holds 68 reactions and 48 genes.

- dTDP-4-amino-4,6-dideoxy-D-galactose ⇌ dTDP-3-oxo-4,6-dideoxy-D-glucose + Ammonium in the cytosol. dTDP-4-amino-4,6-dideoxy-D-glucose ammonia-lyase(dTDP-3-oxo-4,6-dideoxy-D-glucose-forming), encoded by WP_002419957.1 or HMPREF1344_RS13605.
- CMP + 2 H+ + Plasmenylethanolamine ⇌ 1-Alkenyl-2-acylglycerol + CDP-ethanolamine(1-) in the cytosol. R07384, encoded by WP_002419341.1 or HMPREF1344_RS06400.
- N-Acetyl-beta-D-mannosaminyl-1,4-N-acetyl-D- glucosaminyldiphosphoundecaprenol + 45 CDPglycerol ⇌ 45 CMP + 45 H+ + Prenol-45n teichoic acid in the cytosol. CDP-glycerol polyglycerophosphate glycerophosphotransferase, encoded by HMPREF1344_RS09195 and HMPREF1344_RS04380.
- 45 D-alanine + 45 ATP + Prenol-45n teichoic acid → 45 AMP + 45 H2O + 45 Diphosphate + Prenol-45n teichoic acid-alanine substituted in the cytosol. D-alanine-polyphosphoribitol ligase, encoded by HMPREF1344_RS05675 and HMPREF1344_RS05660 and HMPREF1344_RS05670 and (HMPREF1344_RS05665 or WP_002356389.1).
- Peptidoglycan polymer (n-1 subunits) + Prenol-45n teichoic acid-alanine substituted ⇌ glycerol teichoic acid (n=45), linked, D-ala substituted + Undecaprenyl phosphate in the cytosol. Teichoic acid D-alanine substituted export, encoded by (HMPREF1344_RS11450 or HMPREF1344_RS09230) and (HMPREF1344_RS09225 or HMPREF1344_RS11445).
- UDP-N-acetyl-alpha-D-glucosamine(2-) + Undecaprenyl phosphate → UMP + Undecaprenyl diphospho N-acetyl-glucosamine in the cytosol. UDP-N-acetylglucosamine:undecaprenylphosphate N-acetylglucosamine -1-phosphate transferase (EC 2.7.8.33), encoded by HMPREF1344_RS11505.
- H2O + 30 UDP-N-acetyl-D-galactosamine(2-) + 30 UDPglucose ⇌ minor teichoic acid (acetylgalactosamine glucose phosphate, n=30) + 30 UDP + 30 UMP in the cytosol. Minor teichoic acid synthesis (n=30), no gene assigned.
- UDP-N-acetylmuramoyl-L-alanyl-gamma-D-glutamyl-L-lysyl-D-alanyl-D-alanine + Undecaprenyl phosphate → Undecaprenyl-diphospho-N-acetylmuramoyl-L-alanyl-gamma-D-glutamyl-L-lysyl-D-alanyl-D-alanine + UMP in the cytosol. phospho-N-acetylmuramoyl-pentapeptide-transferase (gamma-glutamate) (EC 2.7.8.13), encoded by WP_002419341.1 or HMPREF1344_RS06400.
- Undecaprenyl-diphospho-N-acetylmuramoyl-L-alanyl-gamma-D-glutamyl-L-lysyl-D-alanyl-D-alanine + UDP-N-acetyl-alpha-D-glucosamine(2-) → H+ + Undecaprenyl-diphospho-N-acetylmuramoyl-(N-acetylglucosamine)-L-alanyl-gamma-D-glutamyl-L-lysyl-D-alanyl-D-alanine + UDP in the cytosol. UDP-N-acetylglucosamine-N-acetylmuramyl-(pentapeptide)pyrophosphoryl-undecaprenol N-acetylglucosamine transferase (EC 2.4.1.227), encoded by HMPREF1344_RS06390 or WP_033591586.1.
- ATP + Ammonium + Undecaprenyl-diphospho-N-acetylmuramoyl-(N-acetylglucosamine)-L-alanyl-gamma-D-glutamyl-L-lysyl-D-alanyl-D-alanine → ADP + H+ + phosphate + Undecaprenyl-diphospho-N-acetylmuramoyl-(N-acetylglucosamine)-L-alanyl-D-isoglutaminyl-L-lysyl-D-alanyl-D-alanine in the cytosol. glutamine synthetase (uaaGgla) (EC 6.3.1.2), encoded by HMPREF1344_RS11335.
- Undecaprenyl phosphate + UDP-N-acetylmuramoyl-L-alanyl-D-glutamyl-meso-2,6-diaminopimeloyl-D-alanyl-D-alanine → Undecaprenyl-diphospho-N-acetylmuramoyl-L-alanyl-D-glutamyl-meso-2,6-diaminopimeloyl-D-alanyl-D-alanine + UMP in the cytosol. phospho-N-acetylmuramoyl-pentapeptide-transferase (meso-2,6-diaminopimelate) (EC 2.7.8.13), encoded by HMPREF1344_RS06400 or WP_002419341.1.
- UDP-N-acetyl-alpha-D-glucosamine(2-) + Undecaprenyl-diphospho-N-acetylmuramoyl-L-alanyl-D-glutamyl-meso-2,6-diaminopimeloyl-D-alanyl-D-alanine → H+ + Undecaprenyl-diphospho-N-acetylmuramoyl-(N-acetylglucosamine)-L-ala-D-glu-meso-2,6-diaminopimeloyl-D-ala-D-ala + UDP in the cytosol. UDP-N-acetylglucosamine-N-acetylmuramyl-(pentapeptide)pyrophosphoryl-undecaprenol N-acetylglucosamine transferase (EC 2.4.1.227), encoded by HMPREF1344_RS06390 or WP_033591586.1.
- ATP + Ammonium + Undecaprenyl-diphospho-N-acetylmuramoyl-(N-acetylglucosamine)-L-ala-D-glu-meso-2,6-diaminopimeloyl-D-ala-D-ala → ADP + H+ + phosphate + Undecaprenyl-diphospho-N-acetylmuramoyl-(N-acetylglucosamine)-L-alanyl-D-glutaminyl-meso-2,6-diaminopimeloyl-D-alanyl-D-alanine in the cytosol. glutamine synthetase (uaagmda) (EC 6.3.1.2), encoded by HMPREF1344_RS11335.
- Peptidoglycan polymer (n-1 subunits) + H+ + Undecaprenyl-diphospho-N-acetylmuramoyl-(N-acetylglucosamine)-L-ala-D-glu-meso-2,6-diaminopimeloyl-D-ala-D-ala → Peptidoglycan polymer (n subunits) + CO2 + Undecaprenyl diphosphate in the cytosol. Peptidoglycan subunit synthesis, encoded by HMPREF1344_RS13910 or HMPREF1344_RS15740 or HMPREF1344_RS12770.
- H2O + Undecaprenyl diphosphate → H+ + phosphate + Undecaprenyl phosphate in the cytosol. undecaprenyl-diphosphatase (EC 3.6.1.27), encoded by HMPREF1344_RS14545 or WP_002356708.1.
- Peptidoglycan polymer (n-1 subunits) + Prenol-45n teichoic acid-glucose substituted ⇌ glycerol teichoic acid (n=45), linked, glucose substituted + Undecaprenyl phosphate in the cytosol. Teichoic acid glucose substituted export, encoded by (HMPREF1344_RS09230 or HMPREF1344_RS11450) and (HMPREF1344_RS09225 or HMPREF1344_RS11445).
- Peptidoglycan polymer (n-1 subunits) + Prenol-45n teichoic acid ⇌ glycerol teichoic acid (n=45), linked, unsubstituted + Undecaprenyl phosphate in the cytosol. Teichoic acid unsubstituted export, encoded by (HMPREF1344_RS11445 or HMPREF1344_RS09225) and (HMPREF1344_RS09230 or HMPREF1344_RS11450).
- Prenol-45n teichoic acid + 45 UDPglucose ⇌ 45 H+ + Prenol-45n teichoic acid-glucose substituted + 45 UDP in the cytosol. Polyglycerol-phosphate alpha-glucosyltransferase, no gene assigned.
- Ethanolamine → Acetaldehyde + Ammonium in the cytosol. Ethanolamine ammonia-lyase (EC 4.3.1.7), encoded by HMPREF1344_RS16275 or (WP_002363986.1 or HMPREF1344_RS16280) or (WP_002420049.1 or HMPREF1344_RS14855).
- Acetyl-CoA + D-Glucosamine 1-phosphate → N-Acetyl-D-glucosamine 1-phosphate + CoA + H+ in the cytosol. glucosamine-1-phosphate N-acetyltransferase (EC 2.3.1.157), encoded by 1134801.3.930_5_4.peg.
- ATP + Ammonium + Undecaprenyl-diphospho-N-acetylmuramoyl-(N-acetylglucosamine)-L-alanyl-D-glutamyl-L-lysyl-D-alanyl-D-alanine → ADP + H+ + phosphate + Undecaprenyl-diphospho-N-acetylmuramoyl-(N-acetylglucosamine)-L-alanyl-D-glutaminyl-L-lysyl-D-alanyl-D-alanine in the cytosol. glutamine synthetase (uaaAgld) (EC 6.3.1.2), encoded by HMPREF1344_RS11335.
- Glycerol 3-phosphate + fa6coa,Iso-C16:0 CoA Isohexadecanoyl-CoA ⇌ 1-hexadecanoyl-sn-glycerol 3-phosphate + CoA in the cytosol. Hexadecanoyl(palmitoyl)-glycerol-3-phosphate O-acyltransferase, encoded by WP_002360243.1 or (HMPREF1344_RS10135 and HMPREF1344_RS16220).
- 1,2-Diisoheptadecanoyl-sn-glycerol + UDPglucose ⇌ H+ + Monoglucosyl-1,2 diisoheptadecanoylglycerol + UDP in the cytosol. isoheptadecanoyl-UDP-glucosyltransferase (monoglucosyl), no gene assigned.
- Monoglucosyl-1,2 diisoheptadecanoylglycerol + UDPglucose ⇌ Diglucosyl-1,2 diisoheptadecanoylglycerol + H+ + UDP in the cytosol. isoheptadecanoyl-UDP-glucosyltransferase (diglucosyl), no gene assigned.
- 24 CDPglycerol + Diglucosyl-1,2 diisoheptadecanoylglycerol ⇌ 24 CMP + 24 H+ + Isoheptadecanoyllipoteichoic acid (n=24), linked, unsubstituted in the cytosol. isoheptadecanoyl-lipoteichoic acid synthesis (n=24), linked, unsubstituted (EC 2.7.8.12), encoded by HMPREF1344_RS09195.
- Isoheptadecanoyllipoteichoic acid (n=24), linked, unsubstituted + 24 UDPglucose ⇌ 24 H+ + Isoheptadecanoyllipoteichoic acid (n=24), linked, glucose substituted + 24 UDP in the cytosol. Isoheptadecanoyl-lipoteichoic acid synthesis n=24 linked glucose substituted, no gene assigned.
- 24 D-alanine + 24 ATP + Isoheptadecanoyllipoteichoic acid (n=24), linked, unsubstituted → 24 AMP + 24 H2O + Isoheptadecanoyllipoteichoic acid (n=24), linked, D-alanine substituted + 24 Diphosphate in the cytosol. Isoheptadecanoyl-lipoteichoic acid synthesis n=24 unlinked D-alanine substituted, encoded by HMPREF1344_RS05660.
- Isoheptadecanoyllipoteichoic acid (n=24), linked, unsubstituted + 24 UDP-N-acetyl-alpha-D-glucosamine(2-) ⇌ 24 H+ + Isoheptadecanoyllipoteichoic acid (n=24), linked, N-acetyl-D-glucosamine + 24 UDP in the cytosol. isoheptadecanoyl-lipoteichoic acid synthesis (n=24), linked, N-acetylglucosamine substituted (EC 2.7.8.-), encoded by HMPREF1344_RS11505.
- D-Glucosamine 1-phosphate ⇌ D-Glucosamine 6-phosphate in the cytosol. phosphoglucosamine mutase (EC 5.4.2.10), encoded by 1134801.3.1573_3.peg or 1134801.3.2066_3.peg or 1134801.3.2208_3.peg.
- Glycerol 3-phosphate + Stearoyl-CoA (n-C18:0CoA) → 1-octadecanoyl-sn-glycerol 3-phosphate + CoA in the cytosol. Stearoyl-glycerol-3-phosphate O-acyltransferase, encoded by WP_002360243.1 or (HMPREF1344_RS16220 and HMPREF1344_RS10135).
- 1,2-Diacyl-sn-glycerol (dioctadecanoyl, n-C18:0) + UDPglucose → H+ + Monoglucosyl-1,2 distearoylglycerol + UDP in the cytosol. Stearoyl-UDP-glucosyltransferase monoglucosyl, no gene assigned.
- Monoglucosyl-1,2 distearoylglycerol + UDPglucose → Diglucosyl-1,2 distearoylglycerol + H+ + UDP in the cytosol. Stearoyl-UDP-glucosyltransferase diglucosyl, no gene assigned.
- 24 CDPglycerol + Diglucosyl-1,2 distearoylglycerol ⇌ 24 CMP + 24 H+ + Stearoyllipoteichoic acid (n=24), linked, unsubstituted in the cytosol. stearoyl-lipoteichoic acid synthesis (n=24), linked, unsubstituted (EC 2.7.8.12), encoded by HMPREF1344_RS09195.
- Stearoyllipoteichoic acid (n=24), linked, unsubstituted + 24 UDPglucose ⇌ 24 H+ + Stearoyllipoteichoic acid (n=24), linked, glucose substituted + 24 UDP in the cytosol. Stearoyl-lipoteichoic acsd synthesis n=24 linked glucose substituted, no gene assigned.
- 24 D-alanine + 24 ATP + Stearoyllipoteichoic acid (n=24), linked, unsubstituted → 24 AMP + 24 H2O + 24 Diphosphate + Stearoyllipoteichoic acid (n=24), linked, D-alanine substituted in the cytosol. Stearoyl-lipoteichoic acid synthesis n=24 unlinked D-alanine substituted, encoded by HMPREF1344_RS05660.
- Stearoyllipoteichoic acid (n=24), linked, unsubstituted + 24 UDP-N-acetyl-alpha-D-glucosamine(2-) ⇌ 24 H+ + Stearoyllipoteichoic acid (n=24), linked, N-acetyl-D-glucosamine + 24 UDP in the cytosol. stearoyl-lipoteichoic acid synthesis (n=24), linked, N-acetylglucosamine substituted (EC 2.7.8.-), encoded by HMPREF1344_RS11505.
- Glycerol 3-phosphate + Tetradecanoyl-CoA (n-C14:0CoA) ⇌ 1-tetradecanoyl-sn-glycerol 3-phosphate + CoA in the cytosol. Tetradecanoyl-CoA(myristoyl)-glycerol-3-phosphate O-acyltransferase, encoded by WP_002360243.1 or (HMPREF1344_RS10135 and HMPREF1344_RS16220).
- dTDP-4-dehydro-6-deoxy-alpha-D-glucose(2-) → dTDP-4-dehydro-6-deoxy-L-mannose(2-) in the cytosol. DTDP-4-Dehydrorhamnose 3, 5-Epimerase (EC 5.1.3.13), encoded by HMPREF1344_RS11480 or WP_002356893.1.
- 24 CDPglycerol + Diglucosyl-1,2 dimyristoylglycerol ⇌ 24 CMP + 24 H+ + Myristoyllipoteichoic acid (n=24), linked, unsubstituted in the cytosol. myristoyl-lipoteichoic acid synthesis (n=24), linked, unsubstituted (EC 2.7.8.12), encoded by HMPREF1344_RS09195.
- 24 D-alanine + 24 ATP + Myristoyllipoteichoic acid (n=24), linked, unsubstituted → 24 AMP + 24 H2O + Myristoyllipoteichoic acid (n=24), linked, D-alanine substituted + 24 Diphosphate in the cytosol. Myristoyl-lipoteichoic acid synthesis n=24 unlinked D-alanine substituted, encoded by HMPREF1344_RS05660.
- Myristoyllipoteichoic acid (n=24), linked, unsubstituted + 24 UDP-N-acetyl-alpha-D-glucosamine(2-) ⇌ 24 H+ + Myristoyllipoteichoic acid (n=24), linked, N-acetyl-D-glucosamine + 24 UDP in the cytosol. myristoyl-lipoteichoic acid synthesis (n=24), linked, N-acetylglucosamine substituted (EC 2.7.8.-), encoded by HMPREF1344_RS11505.
- 24 CDPglycerol + Diglucosyl-1,2 dipalmitoylglycerol ⇌ 24 CMP + 24 H+ + Palmitoyllipoteichoic acid (n=24), linked, unsubstituted in the cytosol. palmitoyl-lipoteichoic acid synthesis (n=24), linked, unsubstituted (EC 2.7.8.12), encoded by HMPREF1344_RS09195.
- 24 D-alanine + 24 ATP + Palmitoyllipoteichoic acid (n=24), linked, unsubstituted → 24 AMP + 24 H2O + Palmitoyllipoteichoic acid (n=24), linked, D-alanine substituted + 24 Diphosphate in the cytosol. Palmitoyl-lipoteichoic acid synthesis n=24 unlinked D-alanine substituted, encoded by HMPREF1344_RS05660.
- Palmitoyllipoteichoic acid (n=24), linked, unsubstituted + 24 UDP-N-acetyl-alpha-D-glucosamine(2-) ⇌ 24 H+ + Palmitoyllipoteichoic acid (n=24), linked, N-acetyl-D-glucosamine + 24 UDP in the cytosol. palmitoyl-lipoteichoic acid synthesis (n=24), linked, N-acetylglucosamine substituted (EC 2.7.8.-), encoded by HMPREF1344_RS11505.
- 24 CDPglycerol + Diglucosyl-1,2 dianteisopentadecanoylglycerol ⇌ Anteisopentadecanoyllipoteichoic acid (n=24), linked, unsubstituted + 24 CMP + 24 H+ in the cytosol. anteisopentadecanoyl-lipoteichoic acid synthesis (n=24), linked, unsubstituted (EC 2.7.8.12), encoded by HMPREF1344_RS09195.
- Anteisopentadecanoyllipoteichoic acid (n=24), linked, unsubstituted + 24 D-alanine + 24 ATP → Anteisopentadecanoyllipoteichoic acid (n=24), linked, D-alanine substituted + 24 AMP + 24 H2O + 24 Diphosphate in the cytosol. Anteisopentadecanoyl-lipoteichoic acid synthesis n=24 unlinked D-alanine substituted, encoded by HMPREF1344_RS05660.
- Anteisopentadecanoyllipoteichoic acid (n=24), linked, unsubstituted + 24 UDP-N-acetyl-alpha-D-glucosamine(2-) ⇌ Anteisopentadecanoyllipoteichoic acid (n=24), linked, N-acetyl-D-glucosamine + 24 H+ + 24 UDP in the cytosol. anteisopentadecanoyl-lipoteichoic acid synthesis (n=24), linked, N-acetylglucosamine substituted (EC 2.7.8.-), encoded by HMPREF1344_RS11505.
- 24 CDPglycerol + Diglucosyl-1,2 dianteisoheptadecanoylglycerol ⇌ Anteisoheptadecanoyllipoteichoic acid (n=24), linked, unsubstituted + 24 CMP + 24 H+ in the cytosol. anteisoheptadecanoyl-lipoteichoic acid synthesis (n=24), linked, unsubstituted (EC 2.7.8.12), encoded by HMPREF1344_RS09195.
- Anteisoheptadecanoyllipoteichoic acid (n=24), linked, unsubstituted + 24 UDPglucose ⇌ Anteisoheptadecanoyllipoteichoic acid (n=24), linked, glucose substituted + 24 H+ + 24 UDP in the cytosol. Anteisoheptadecanoyl-lipoteichoic acid synthesis n=24 linked glucose substituted, no gene assigned.
- Anteisoheptadecanoyllipoteichoic acid (n=24), linked, unsubstituted + 24 D-alanine + 24 ATP → Anteisoheptadecanoyllipoteichoic acid (n=24), linked, D-alanine substituted + 24 AMP + 24 H2O + 24 Diphosphate in the cytosol. Anteisoheptadecanoyl-lipoteichoic acid synthesis n=24 unlinked D-alanine substituted, encoded by HMPREF1344_RS05660.
- Anteisoheptadecanoyllipoteichoic acid (n=24), linked, unsubstituted + 24 UDP-N-acetyl-alpha-D-glucosamine(2-) ⇌ Anteisoheptadecanoyllipoteichoic acid (n=24), linked, N-acetyl-D-glucosamine + 24 H+ + 24 UDP in the cytosol. anteisoheptadecanoyl-lipoteichoic acid synthesis (n=24), linked, N-acetylglucosamine substituted (EC 2.7.8.-), encoded by HMPREF1344_RS11505.
- 24 CDPglycerol + Diglucosyl-1,2 diisotetradecanoylglycerol ⇌ 24 CMP + 24 H+ + Isotetradecanoyllipoteichoic acid (n=24), linked, unsubstituted in the cytosol. isotetradecanoyl-lipoteichoic acid synthesis (n=24), linked, unsubstituted (EC 2.7.8.12), encoded by HMPREF1344_RS09195.
- 24 D-alanine + 24 ATP + Isotetradecanoyllipoteichoic acid (n=24), linked, unsubstituted → 24 AMP + 24 H2O + Isotetradecanoyllipoteichoic acid (n=24), linked, D-alanine substituted + 24 Diphosphate in the cytosol. Isotetradecanoyl-lipoteichoic acid synthesis n=24 unlinked D-alanine substituted, encoded by HMPREF1344_RS05660.
- Isotetradecanoyllipoteichoic acid (n=24), linked, unsubstituted + 24 UDP-N-acetyl-alpha-D-glucosamine(2-) ⇌ 24 H+ + Isotetradecanoyllipoteichoic acid (n=24), linked, N-acetyl-D-glucosamine + 24 UDP in the cytosol. isotetradecanoyl-lipoteichoic acid synthesis (n=24), linked, N-acetylglucosamine substituted (EC 2.7.8.-), encoded by HMPREF1344_RS11505.
- 24 CDPglycerol + Diglucosyl-1,2 diisopentadecanoylglycerol ⇌ 24 CMP + 24 H+ + Isopentadecanoyllipoteichoic acid (n=24), linked, unsubstituted in the cytosol. isopentadecanoyl-lipoteichoic acid synthesis (n=24), linked, unsubstituted (EC 2.7.8.12), encoded by HMPREF1344_RS09195.
- 24 D-alanine + 24 ATP + Isopentadecanoyllipoteichoic acid (n=24), linked, unsubstituted → 24 AMP + 24 H2O + Isopentadecanoyllipoteichoic acid (n=24), linked, D-alanine substituted + 24 Diphosphate in the cytosol. Isopentadecanoyl-lipoteichoic acid synthesis n=24 unlinked D-alanine substituted, encoded by HMPREF1344_RS05660.
- Isopentadecanoyllipoteichoic acid (n=24), linked, unsubstituted + 24 UDP-N-acetyl-alpha-D-glucosamine(2-) ⇌ 24 H+ + Isopentadecanoyllipoteichoic acid (n=24), linked, N-acetyl-D-glucosamine + 24 UDP in the cytosol. isopentadecanoyl-lipoteichoic acid synthesis (n=24), linked, N-acetylglucosamine substituted (EC 2.7.8.-), encoded by HMPREF1344_RS11505.
- 24 CDPglycerol + Diglucosyl-1,2 diisohexadecanoylglycerol ⇌ 24 CMP + 24 H+ + Isohexadecanoyllipoteichoic acid (n=24), linked, unsubstituted in the cytosol. isohexadecanoyl-lipoteichoic acid synthesis (n=24), linked, unsubstituted (EC 2.7.8.12), encoded by HMPREF1344_RS09195.
- 24 D-alanine + 24 ATP + Isohexadecanoyllipoteichoic acid (n=24), linked, unsubstituted → 24 AMP + 24 H2O + Isohexadecanoyllipoteichoic acid (n=24), linked, D-alanine substituted + 24 Diphosphate in the cytosol. Isohexadecanoyl-lipoteichoic acid synthesis n=24 unlinked D-alanine substituted, encoded by HMPREF1344_RS05660.
- Isohexadecanoyllipoteichoic acid (n=24), linked, unsubstituted + 24 UDP-N-acetyl-alpha-D-glucosamine(2-) ⇌ 24 H+ + Isohexadecanoyllipoteichoic acid (n=24), linked, N-acetyl-D-glucosamine + 24 UDP in the cytosol. isohexadecanoyl-lipoteichoic acid synthesis (n=24), linked, N-acetylglucosamine substituted (EC 2.7.8.-), encoded by HMPREF1344_RS11505.
- H+ + NADPH + UDP-N-acetyl-3-O-(1-carboxyvinyl)-D-glucosamine → NADP+ + UDP-N-acetylmuramate in the cytosol. UDP-N-acetylenolpyruvoylglucosamine reductase (EC 1.1.1.158), encoded by (WP_025188633.1 or HMPREF1344_RS05600) or WP_002419507.1.
- L-alanine + ATP + UDP-N-acetylmuramate → ADP + H+ + phosphate + UDP-N-acetylmuramoyl-L-alanine in the cytosol. UDP-N-acetylmuramoyl-L-alanine synthetase (EC 6.3.2.8), encoded by HMPREF1344_RS13210.
- ATP + D-Glutamate + UDP-N-acetylmuramoyl-L-alanine → ADP + H+ + phosphate + UDP-N-acetylmuramoyl-L-alanyl-D-glutamate in the cytosol. UDP-N-acetylmuramoyl-L-alanyl-D-glutamate synthetase (EC 6.3.2.9), encoded by HMPREF1344_RS06395 or WP_002419340.1.
- ATP + L-lysine + UDP-N-acetylmuramoyl-L-alanyl-D-glutamate ⇌ ADP + H+ + phosphate + UDP-N-acetylmuramoyl-L-alanyl-alpha-D-glutamyl-L-lysine in the cytosol. UDP-N-acetylmuramoyl-L-alanyl-D-glutamate:L-lysine ligase, encoded by WP_002382474.1 or HMPREF1344_RS03600.
- meso-2,6-Diaminoheptanedioate + ATP + UDP-N-acetylmuramoyl-L-alanyl-D-glutamate → ADP + H+ + phosphate + UDP-N-acetylmuramoyl-L-alanyl-D-gamma-glutamyl-meso-2,6-diaminopimelate in the cytosol. UDP-N-acetylmuramoyl-L-alanyl-D-glutamyl-meso-2,6-diaminopimelate synthetase (EC 6.3.2.13), encoded by WP_002419143.1.
- D-Alanyl-D-alanine + ATP + UDP-N-acetylmuramoyl-L-alanyl-D-gamma-glutamyl-meso-2,6-diaminopimelate → ADP + H+ + phosphate + UDP-N-acetylmuramoyl-L-alanyl-D-glutamyl-meso-2,6-diaminopimeloyl-D-alanyl-D-alanine in the cytosol. UDP-N-acetylmuramoyl-L-alanyl-D-glutamyl-meso-2,6-diaminopimeloyl-D-alanyl-D-alanine synthetase (EC 6.3.2.15), no gene assigned.
- H+ + NADH + UDP-N-acetyl-3-O-(1-carboxyvinyl)-D-glucosamine → NAD+ + UDP-N-acetylmuramate in the cytosol. UDP-N-acetylmuramate:NADP+ oxidoreductase, encoded by WP_002419507.1.
- Farnesyl diphosphate + 8 Isopentenyl diphosphate → 8 Diphosphate + Undecaprenyl diphosphate in the cytosol. Undecaprenyl diphosphate synthase (EC 2.5.1.31), encoded by HMPREF1344_RS09185.

Genes: HMPREF1344_RS11505, WP_002419957.1, HMPREF1344_RS13605, HMPREF1344_RS05675, HMPREF1344_RS05660, HMPREF1344_RS05670, HMPREF1344_RS05665, WP_002356389.1, WP_002382474.1, HMPREF1344_RS03600, WP_002419341.1, HMPREF1344_RS06400, HMPREF1344_RS09195, HMPREF1344_RS04380, HMPREF1344_RS16275, WP_002363986.1, HMPREF1344_RS16280, WP_002420049.1, HMPREF1344_RS14855, 1134801.3.930_5_4.peg, HMPREF1344_RS11335, WP_002360243.1, HMPREF1344_RS10135, HMPREF1344_RS16220, HMPREF1344_RS13910, HMPREF1344_RS15740, HMPREF1344_RS12770, 1134801.3.1573_3.peg, 1134801.3.2066_3.peg, 1134801.3.2208_3.peg, HMPREF1344_RS11480, WP_002356893.1, HMPREF1344_RS11450, HMPREF1344_RS09230, HMPREF1344_RS09225, HMPREF1344_RS11445, WP_002419143.1, HMPREF1344_RS06390, WP_033591586.1, HMPREF1344_RS06395, WP_002419340.1, HMPREF1344_RS13210, WP_025188633.1, HMPREF1344_RS05600, WP_002419507.1, HMPREF1344_RS14545, WP_002356708.1, HMPREF1344_RS09185